# Phosphatidate cytidylyltransferase (cdgs-1, UniProt P53439)

Organism: Caenorhabditis elegans
EC: 2.7.7.41

## Reactions catalysed
Cytidine triphosphate + 1,2-Diacyl-sn-glycerol 3-phosphate => Pyrophosphate + a CDP-diacylglycerol 
Cytidine triphosphate + PA(16:0/16:0) => Pyrophosphate + CDP-DG1(00:0/00:0)
Cytidine triphosphate + PA(14:0/14:0) => Pyrophosphate + CDP-DG(14:0/14:0)
Cytidine triphosphate + PA(14:0/16:0) => Pyrophosphate + CDP-DG(14:0/16:0)
Cytidine triphosphate + PA(14:0/16:1(9Z)) => Pyrophosphate + CDP-DG(14:0/16:1(9Z))
Cytidine triphosphate + PA(14:0/18:0) => Pyrophosphate + CDP-DG(14:0/18:0)
Cytidine triphosphate + PA(14:0/18:1(9Z)) => Pyrophosphate + CDP-DG(14:0/18:1(9Z))
Cytidine triphosphate + PA(14:0/18:1(11Z)) => Pyrophosphate + CDP-DG(14:0/18:1(11Z))
Cytidine triphosphate + PA(14:0/18:2(9Z,12Z)) => Pyrophosphate + CDP-DG(14:0/18:2(9Z,12Z))
Cytidine triphosphate + PA(14:0/18:3(6Z,9Z,12Z)) => Pyrophosphate + CDP-DG(14:0/18:3(6Z,9Z,12Z))
Cytidine triphosphate + PA(14:0/18:3(9Z,12Z,15Z)) => Pyrophosphate + CDP-DG(14:0/18:3(9Z,12Z,15Z))
Cytidine triphosphate + PA(14:0/20:0) => Pyrophosphate + CDP-DG(14:0/20:0)
Cytidine triphosphate + PA(14:0/20:3(5Z,8Z,11Z)) => Pyrophosphate + CDP-DG(14:0/20:3(5Z,8Z,11Z))
Cytidine triphosphate + PA(14:0/20:3(8Z,11Z,14Z)) => Pyrophosphate + CDP-DG(14:0/20:3(8Z,11Z,14Z))
Cytidine triphosphate + PA(14:0/20:4(5Z,8Z,11Z,14Z)) => Pyrophosphate + CDP-DG(14:0/20:4(5Z,8Z,11Z,14Z))
Cytidine triphosphate + PA(14:0/20:4(8Z,11Z,14Z,17Z)) => Pyrophosphate + CDP-DG(14:0/20:4(8Z,11Z,14Z,17Z))
Cytidine triphosphate + PA(14:0/20:5(5Z,8Z,11Z,14Z,17Z)) => Pyrophosphate + CDP-DG(14:0/20:5(5Z,8Z,11Z,14Z,17Z))
Cytidine triphosphate + PA(16:0/16:0) => Pyrophosphate + CDP-DG(16:0/16:0)
Cytidine triphosphate + PA(16:0/16:1(9Z)) => Pyrophosphate + CDP-DG(16:0/16:1(9Z))
Cytidine triphosphate + PA(16:0/18:0) => Pyrophosphate + CDP-DG(16:0/18:0)
Cytidine triphosphate + PA(16:0/18:1(9Z)) => Pyrophosphate + CDP-DG(16:0/18:1(9Z))
Cytidine triphosphate + PA(16:0/18:1(11Z)) => Pyrophosphate + CDP-DG(16:0/18:1(11Z))
Cytidine triphosphate + PA(16:0/18:2(9Z,12Z)) => Pyrophosphate + CDP-DG(16:0/18:2(9Z,12Z))
Cytidine triphosphate + PA(16:0/18:3(6Z,9Z,12Z)) => Pyrophosphate + CDP-DG(16:0/18:3(6Z,9Z,12Z))
Cytidine triphosphate + PA(16:0/18:3(9Z,12Z,15Z)) => Pyrophosphate + CDP-DG(16:0/18:3(9Z,12Z,15Z))
Cytidine triphosphate + PA(16:0/20:0) => Pyrophosphate + CDP-DG(16:0/20:0)
Cytidine triphosphate + PA(16:0/20:3(5Z,8Z,11Z)) => Pyrophosphate + CDP-DG(16:0/20:3(5Z,8Z,11Z))
Cytidine triphosphate + PA(16:0/20:3(8Z,11Z,14Z)) => Pyrophosphate + CDP-DG(16:0/20:3(8Z,11Z,14Z))
Cytidine triphosphate + PA(16:0/20:4(5Z,8Z,11Z,14Z)) => Pyrophosphate + CDP-DG(16:0/20:4(5Z,8Z,11Z,14Z))
Cytidine triphosphate + PA(16:0/20:4(8Z,11Z,14Z,17Z)) => Pyrophosphate + CDP-DG(16:0/20:4(8Z,11Z,14Z,17Z))
Cytidine triphosphate + PA(16:0/20:5(5Z,8Z,11Z,14Z,17Z)) => Pyrophosphate + CDP-DG(16:0/20:5(5Z,8Z,11Z,14Z,17Z))
Cytidine triphosphate + PA(16:1(9Z)/16:1(9Z)) => Pyrophosphate + CDP-DG(16:1(9Z)/16:1(9Z))
Cytidine triphosphate + PA(16:1(9Z)/18:0) => Pyrophosphate + CDP-DG(16:1(9Z)/18:0)
Cytidine triphosphate + PA(16:1(9Z)/18:1(9Z)) => Pyrophosphate + CDP-DG(16:1(9Z)/18:1(9Z))
Cytidine triphosphate + PA(16:1(9Z)/18:1(11Z)) => Pyrophosphate + CDP-DG(16:1(9Z)/18:1(11Z))
Cytidine triphosphate + PA(16:1(9Z)/18:2(9Z,12Z)) => Pyrophosphate + CDP-DG(16:1(9Z)/18:2(9Z,12Z))
Cytidine triphosphate + PA(16:1(9Z)/18:3(6Z,9Z,12Z)) => Pyrophosphate + CDP-DG(16:1(9Z)/18:3(6Z,9Z,12Z))
Cytidine triphosphate + PA(16:1(9Z)/18:3(9Z,12Z,15Z)) => Pyrophosphate + CDP-DG(16:1(9Z)/18:3(9Z,12Z,15Z))
Cytidine triphosphate + PA(16:1(9Z)/20:0) => Pyrophosphate + CDP-DG(16:1(9Z)/20:0)
Cytidine triphosphate + PA(16:1(9Z)/20:3(5Z,8Z,11Z)) => Pyrophosphate + CDP-DG(16:1(9Z)/20:3(5Z,8Z,11Z))
Cytidine triphosphate + PA(16:1(9Z)/20:3(8Z,11Z,14Z)) => Pyrophosphate + CDP-DG(16:1(9Z)/20:3(8Z,11Z,14Z))
Cytidine triphosphate + PA(16:1(9Z)/20:4(5Z,8Z,11Z,14Z)) => Pyrophosphate + CDP-DG(16:1(9Z)/20:4(5Z,8Z,11Z,14Z))
Cytidine triphosphate + PA(16:1(9Z)/20:4(8Z,11Z,14Z,17Z)) => Pyrophosphate + CDP-DG(16:1(9Z)/20:4(8Z,11Z,14Z,17Z))
Cytidine triphosphate + PA(16:1(9Z)/20:5(5Z,8Z,11Z,14Z,17Z)) => Pyrophosphate + CDP-DG(16:1(9Z)/20:5(5Z,8Z,11Z,14Z,17Z))
Cytidine triphosphate + PA(18:0/18:0) => Pyrophosphate + CDP-DG(18:0/18:0)
Cytidine triphosphate + PA(18:0/18:1(9Z)) => Pyrophosphate + CDP-DG(18:0/18:1(9Z))
Cytidine triphosphate + PA(18:0/18:1(11Z)) => Pyrophosphate + CDP-DG(18:0/18:1(11Z))
Cytidine triphosphate + PA(18:0/18:2(9Z,12Z)) => Pyrophosphate + CDP-DG(18:0/18:2(9Z,12Z))
Cytidine triphosphate + PA(18:0/18:3(6Z,9Z,12Z)) => Pyrophosphate + CDP-DG(18:0/18:3(6Z,9Z,12Z))
Cytidine triphosphate + PA(18:0/18:3(9Z,12Z,15Z)) => Pyrophosphate + CDP-DG(18:0/18:3(9Z,12Z,15Z))
Cytidine triphosphate + PA(18:0/20:0) => Pyrophosphate + CDP-DG(18:0/20:0)
Cytidine triphosphate + PA(18:0/20:3(5Z,8Z,11Z)) => Pyrophosphate + CDP-DG(18:0/20:3(5Z,8Z,11Z))
Cytidine triphosphate + PA(18:0/20:3(8Z,11Z,14Z)) => Pyrophosphate + CDP-DG(18:0/20:3(8Z,11Z,14Z))
Cytidine triphosphate + PA(18:0/20:4(5Z,8Z,11Z,14Z)) => Pyrophosphate + CDP-DG(18:0/20:4(5Z,8Z,11Z,14Z))
Cytidine triphosphate + PA(18:0/20:4(8Z,11Z,14Z,17Z)) => Pyrophosphate + CDP-DG(18:0/20:4(8Z,11Z,14Z,17Z))
Cytidine triphosphate + PA(18:0/20:5(5Z,8Z,11Z,14Z,17Z)) => Pyrophosphate + CDP-DG(18:0/20:5(5Z,8Z,11Z,14Z,17Z))
Cytidine triphosphate + PA(18:1(9Z)/18:1(9Z)) => Pyrophosphate + CDP-DG(18:1(9Z)/18:1(9Z))
Cytidine triphosphate + PA(18:1(9Z)/18:1(11Z)) => Pyrophosphate + CDP-DG(18:1(9Z)/18:1(11Z))
Cytidine triphosphate + PA(18:1(9Z)/18:2(9Z,12Z)) => Pyrophosphate + CDP-DG(18:1(9Z)/18:2(9Z,12Z))
Cytidine triphosphate + PA(18:1(9Z)/18:3(6Z,9Z,12Z)) => Pyrophosphate + CDP-DG(18:1(9Z)/18:3(6Z,9Z,12Z))
Cytidine triphosphate + PA(18:1(9Z)/18:3(9Z,12Z,15Z)) => Pyrophosphate + CDP-DG(18:1(9Z)/18:3(9Z,12Z,15Z))
Cytidine triphosphate + PA(18:1(9Z)/20:0) => Pyrophosphate + CDP-DG(18:1(9Z)/20:0)
Cytidine triphosphate + PA(18:1(9Z)/20:3(5Z,8Z,11Z)) => Pyrophosphate + CDP-DG(18:1(9Z)/20:3(5Z,8Z,11Z))
Cytidine triphosphate + PA(18:1(9Z)/20:3(8Z,11Z,14Z)) => Pyrophosphate + CDP-DG(18:1(9Z)/20:3(8Z,11Z,14Z))
Cytidine triphosphate + PA(18:1(9Z)/20:4(5Z,8Z,11Z,14Z)) => Pyrophosphate + CDP-DG(18:1(9Z)/20:4(5Z,8Z,11Z,14Z))
Cytidine triphosphate + PA(18:1(9Z)/20:4(8Z,11Z,14Z,17Z)) => Pyrophosphate + CDP-DG(18:1(9Z)/20:4(8Z,11Z,14Z,17Z))
Cytidine triphosphate + PA(18:1(9Z)/20:5(5Z,8Z,11Z,14Z,17Z)) => Pyrophosphate + CDP-DG(18:1(9Z)/20:5(5Z,8Z,11Z,14Z,17Z))
Cytidine triphosphate + PA(18:1(11Z)/18:1(11Z)) => Pyrophosphate + CDP-DG(18:1(11Z)/18:1(11Z))
Cytidine triphosphate + PA(18:1(11Z)/18:2(9Z,12Z)) => Pyrophosphate + CDP-DG(18:1(11Z)/18:2(9Z,12Z))
Cytidine triphosphate + PA(18:1(11Z)/18:3(6Z,9Z,12Z)) => Pyrophosphate + CDP-DG(18:1(11Z)/18:3(6Z,9Z,12Z))
Cytidine triphosphate + PA(18:1(11Z)/18:3(9Z,12Z,15Z)) => Pyrophosphate + CDP-DG(18:1(11Z)/18:3(9Z,12Z,15Z))
Cytidine triphosphate + PA(18:1(11Z)/20:0) => Pyrophosphate + CDP-DG(18:1(11Z)/20:0)
Cytidine triphosphate + PA(18:1(11Z)/20:3(5Z,8Z,11Z)) => Pyrophosphate + CDP-DG(18:1(11Z)/20:3(5Z,8Z,11Z))
Cytidine triphosphate + PA(18:1(11Z)/20:3(8Z,11Z,14Z)) => Pyrophosphate + CDP-DG(18:1(11Z)/20:3(8Z,11Z,14Z))
Cytidine triphosphate + PA(18:1(11Z)/20:4(5Z,8Z,11Z,14Z)) => Pyrophosphate + CDP-DG(18:1(11Z)/20:4(5Z,8Z,11Z,14Z))
Cytidine triphosphate + PA(18:1(11Z)/20:4(8Z,11Z,14Z,17Z)) => Pyrophosphate + CDP-DG(18:1(11Z)/20:4(8Z,11Z,14Z,17Z))
Cytidine triphosphate + PA(18:1(11Z)/20:5(5Z,8Z,11Z,14Z,17Z)) => Pyrophosphate + CDP-DG(18:1(11Z)/20:5(5Z,8Z,11Z,14Z,17Z))
Cytidine triphosphate + PA(18:2(9Z,12Z)/18:2(9Z,12Z)) => Pyrophosphate + CDP-DG(18:2(9Z,12Z)/18:2(9Z,12Z))
Cytidine triphosphate + PA(18:2(9Z,12Z)/18:3(6Z,9Z,12Z)) => Pyrophosphate + CDP-DG(18:2(9Z,12Z)/18:3(6Z,9Z,12Z))
Cytidine triphosphate + PA(18:2(9Z,12Z)/18:3(9Z,12Z,15Z)) => Pyrophosphate + CDP-DG(18:2(9Z,12Z)/18:3(9Z,12Z,15Z))
Cytidine triphosphate + PA(18:2(9Z,12Z)/20:0) => Pyrophosphate + CDP-DG(18:2(9Z,12Z)/20:0)
Cytidine triphosphate + PA(18:2(9Z,12Z)/20:3(5Z,8Z,11Z)) => Pyrophosphate + CDP-DG(18:2(9Z,12Z)/20:3(5Z,8Z,11Z))
Cytidine triphosphate + PA(18:2(9Z,12Z)/20:3(8Z,11Z,14Z)) => Pyrophosphate + CDP-DG(18:2(9Z,12Z)/20:3(8Z,11Z,14Z))
Cytidine triphosphate + PA(18:2(9Z,12Z)/20:4(5Z,8Z,11Z,14Z)) => Pyrophosphate + CDP-DG(18:2(9Z,12Z)/20:4(5Z,8Z,11Z,14Z))
Cytidine triphosphate + PA(18:2(9Z,12Z)/20:4(8Z,11Z,14Z,17Z)) => Pyrophosphate + CDP-DG(18:2(9Z,12Z)/20:4(8Z,11Z,14Z,17Z))
Cytidine triphosphate + PA(18:2(9Z,12Z)/20:5(5Z,8Z,11Z,14Z,17Z)) => Pyrophosphate + CDP-DG(18:2(9Z,12Z)/20:5(5Z,8Z,11Z,14Z,17Z))
Cytidine triphosphate + PA(18:3(6Z,9Z,12Z)/18:3(6Z,9Z,12Z)) => Pyrophosphate + CDP-DG(18:3(6Z,9Z,12Z)/18:3(6Z,9Z,12Z))
Cytidine triphosphate + PA(18:3(6Z,9Z,12Z)/18:3(9Z,12Z,15Z)) => Pyrophosphate + CDP-DG(18:3(6Z,9Z,12Z)/18:3(9Z,12Z,15Z))
Cytidine triphosphate + PA(18:3(6Z,9Z,12Z)/20:0) => Pyrophosphate + CDP-DG(18:3(6Z,9Z,12Z)/20:0)
Cytidine triphosphate + PA(18:3(6Z,9Z,12Z)/20:3(5Z,8Z,11Z)) => Pyrophosphate + CDP-DG(18:3(6Z,9Z,12Z)/20:3(5Z,8Z,11Z))
Cytidine triphosphate + PA(18:3(6Z,9Z,12Z)/20:3(8Z,11Z,14Z)) => Pyrophosphate + CDP-DG(18:3(6Z,9Z,12Z)/20:3(8Z,11Z,14Z))
Cytidine triphosphate + PA(18:3(6Z,9Z,12Z)/20:4(5Z,8Z,11Z,14Z)) => Pyrophosphate + CDP-DG(18:3(6Z,9Z,12Z)/20:4(5Z,8Z,11Z,14Z))
Cytidine triphosphate + PA(18:3(6Z,9Z,12Z)/20:4(8Z,11Z,14Z,17Z)) => Pyrophosphate + CDP-DG(18:3(6Z,9Z,12Z)/20:4(8Z,11Z,14Z,17Z))
Cytidine triphosphate + PA(18:3(6Z,9Z,12Z)/20:5(5Z,8Z,11Z,14Z,17Z)) => Pyrophosphate + CDP-DG(18:3(6Z,9Z,12Z)/20:5(5Z,8Z,11Z,14Z,17Z))
Cytidine triphosphate + PA(18:3(9Z,12Z,15Z)/18:3(9Z,12Z,15Z)) => Pyrophosphate + CDP-DG(18:3(9Z,12Z,15Z)/18:3(9Z,12Z,15Z))
Cytidine triphosphate + PA(18:3(9Z,12Z,15Z)/20:0) => Pyrophosphate + CDP-DG(18:3(9Z,12Z,15Z)/20:0)
Cytidine triphosphate + PA(18:3(9Z,12Z,15Z)/20:3(5Z,8Z,11Z)) => Pyrophosphate + CDP-DG(18:3(9Z,12Z,15Z)/20:3(5Z,8Z,11Z))
Cytidine triphosphate + PA(18:3(9Z,12Z,15Z)/20:3(8Z,11Z,14Z)) => Pyrophosphate + CDP-DG(18:3(9Z,12Z,15Z)/20:3(8Z,11Z,14Z))
Cytidine triphosphate + PA(18:3(9Z,12Z,15Z)/20:4(5Z,8Z,11Z,14Z)) => Pyrophosphate + CDP-DG(18:3(9Z,12Z,15Z)/20:4(5Z,8Z,11Z,14Z))
Cytidine triphosphate + PA(18:3(9Z,12Z,15Z)/20:4(8Z,11Z,14Z,17Z)) => Pyrophosphate + CDP-DG(18:3(9Z,12Z,15Z)/20:4(8Z,11Z,14Z,17Z))
Cytidine triphosphate + PA(18:3(9Z,12Z,15Z)/20:5(5Z,8Z,11Z,14Z,17Z)) => Pyrophosphate + CDP-DG(18:3(9Z,12Z,15Z)/20:5(5Z,8Z,11Z,14Z,17Z))
Cytidine triphosphate + PA(20:0/20:0) => Pyrophosphate + CDP-DG(20:0/20:0)
Cytidine triphosphate + PA(20:0/20:3(5Z,8Z,11Z)) => Pyrophosphate + CDP-DG(20:0/20:3(5Z,8Z,11Z))
Cytidine triphosphate + PA(20:0/20:3(8Z,11Z,14Z)) => Pyrophosphate + CDP-DG(20:0/20:3(8Z,11Z,14Z))
Cytidine triphosphate + PA(20:0/20:4(5Z,8Z,11Z,14Z)) => Pyrophosphate + CDP-DG(20:0/20:4(5Z,8Z,11Z,14Z))
Cytidine triphosphate + PA(20:0/20:4(8Z,11Z,14Z,17Z)) => Pyrophosphate + CDP-DG(20:0/20:4(8Z,11Z,14Z,17Z))
Cytidine triphosphate + PA(20:0/20:5(5Z,8Z,11Z,14Z,17Z)) => Pyrophosphate + CDP-DG(20:0/20:5(5Z,8Z,11Z,14Z,17Z))
Cytidine triphosphate + PA(20:3(5Z,8Z,11Z)/20:3(5Z,8Z,11Z)) => Pyrophosphate + CDP-DG(20:3(5Z,8Z,11Z)/20:3(5Z,8Z,11Z))
Cytidine triphosphate + PA(20:3(5Z,8Z,11Z)/20:3(8Z,11Z,14Z)) => Pyrophosphate + CDP-DG(20:3(5Z,8Z,11Z)/20:3(8Z,11Z,14Z))
Cytidine triphosphate + PA(20:3(5Z,8Z,11Z)/20:4(5Z,8Z,11Z,14Z)) => Pyrophosphate + CDP-DG(20:3(5Z,8Z,11Z)/20:4(5Z,8Z,11Z,14Z))
Cytidine triphosphate + PA(20:3(5Z,8Z,11Z)/20:4(8Z,11Z,14Z,17Z)) => Pyrophosphate + CDP-DG(20:3(5Z,8Z,11Z)/20:4(8Z,11Z,14Z,17Z))
Cytidine triphosphate + PA(20:3(5Z,8Z,11Z)/20:5(5Z,8Z,11Z,14Z,17Z)) => Pyrophosphate + CDP-DG(20:3(5Z,8Z,11Z)/20:5(5Z,8Z,11Z,14Z,17Z))
Cytidine triphosphate + PA(20:3(8Z,11Z,14Z)/20:3(8Z,11Z,14Z)) => Pyrophosphate + CDP-DG(20:3(8Z,11Z,14Z)/20:3(8Z,11Z,14Z))
Cytidine triphosphate + PA(20:3(8Z,11Z,14Z)/20:4(5Z,8Z,11Z,14Z)) => Pyrophosphate + CDP-DG(20:3(8Z,11Z,14Z)/20:4(5Z,8Z,11Z,14Z))
Cytidine triphosphate + PA(20:3(8Z,11Z,14Z)/20:4(8Z,11Z,14Z,17Z)) => Pyrophosphate + CDP-DG(20:3(8Z,11Z,14Z)/20:4(8Z,11Z,14Z,17Z))
Cytidine triphosphate + PA(20:3(8Z,11Z,14Z)/20:5(5Z,8Z,11Z,14Z,17Z)) => Pyrophosphate + CDP-DG(20:3(8Z,11Z,14Z)/20:5(5Z,8Z,11Z,14Z,17Z))
Cytidine triphosphate + PA(20:4(5Z,8Z,11Z,14Z)/20:4(5Z,8Z,11Z,14Z)) => Pyrophosphate + CDP-DG(20:4(5Z,8Z,11Z,14Z)/20:4(5Z,8Z,11Z,14Z))
Cytidine triphosphate + PA(20:4(5Z,8Z,11Z,14Z)/20:4(8Z,11Z,14Z,17Z)) => Pyrophosphate + CDP-DG(20:4(5Z,8Z,11Z,14Z)/20:4(8Z,11Z,14Z,17Z))
Cytidine triphosphate + PA(20:4(5Z,8Z,11Z,14Z)/20:5(5Z,8Z,11Z,14Z,17Z)) => Pyrophosphate + CDP-DG(20:4(5Z,8Z,11Z,14Z)/20:5(5Z,8Z,11Z,14Z,17Z))
Cytidine triphosphate + PA(20:4(8Z,11Z,14Z,17Z)/20:4(8Z,11Z,14Z,17Z)) => Pyrophosphate + CDP-DG(20:4(8Z,11Z,14Z,17Z)/20:4(8Z,11Z,14Z,17Z))
Cytidine triphosphate + PA(20:4(8Z,11Z,14Z,17Z)/20:5(5Z,8Z,11Z,14Z,17Z)) => Pyrophosphate + CDP-DG(20:4(8Z,11Z,14Z,17Z)/20:5(5Z,8Z,11Z,14Z,17Z))
Cytidine triphosphate + PA(20:5(5Z,8Z,11Z,14Z,17Z)/20:5(5Z,8Z,11Z,14Z,17Z)) => Pyrophosphate + CDP-DG(20:5(5Z,8Z,11Z,14Z,17Z)/20:5(5Z,8Z,11Z,14Z,17Z))

## Function
Provides CDP-diacylglycerol, an important precursor for the synthesis of phosphatidylinositol (PtdIns).